Fig3A_workspace (cristalzucsd/Achromobacter_xylosoxidans): Anaplerotic Reactions
Organism: Achromobacter
8 reactions and 12 genes.

1. Inorganic diphosphatase, EC 3.6.1.1
   Diphosphate + H2O => H+ + 2 Phosphate  (cytosol)
   Genes: 222.273.peg.1720

2. Isocitrate lyase, EC 4.1.3.1
   Isocitrate => Glyoxylate + Succinate  (cytosol)
   Genes: 222.273.peg.4612

3. Malate synthase, EC 2.3.3.9
   Acetyl-CoA + Glyoxylate + H2O => H+ + L-Malate + CoA  (cytosol)
   Genes: 222.273.peg.5953

4. Malic enzyme (NAD), EC 1.1.1.38, 1.1.1.39
   NAD+ + L-Malate => Pyruvate + NADH + CO2  (cytosol)
   Genes: 222.273.peg.1480 or 222.273.peg.2997

5. Malic enzyme (NADP), EC 1.1.1.40
   L-Malate + NADP+ => NADPH + Pyruvate + CO2  (cytosol)
   Genes: 222.273.peg.1490 or 222.273.peg.4920 or 222.273.peg.5080

6. Inorganic triphosphatase, EC 3.6.1.25
   Inorganic triphosphate + H2O => H+ + Phosphate + Diphosphate  (cytosol)
   Genes: 222.273.peg.4764 or 222.273.peg.3276

7. Phosphoenolpyruvate carboxykinase, EC 4.1.1.49
   ATP + Oxaloacetate => Phosphoenolpyruvate + ADP + CO2  (cytosol)
   Genes: 222.273.peg.2344

8. Phosphoenolpyruvate carboxylase, EC 4.1.1.31
   Phosphoenolpyruvate + H2O + CO2 => H+ + Phosphate + Oxaloacetate  (cytosol)
   Genes: 222.273.peg.5599

Genes: 222.273.peg.1720, 222.273.peg.2344, 222.273.peg.1480, 222.273.peg.2997, 222.273.peg.4612, 222.273.peg.5599, 222.273.peg.5953, 222.273.peg.1490, 222.273.peg.4920, 222.273.peg.5080, 222.273.peg.4764, 222.273.peg.3276